Cardiolipin Biosynthesis CL(a-13:0/a-15:0/a-15:0/i-18:0) (SMP0044015, PW044919)

Organism: Homo sapiens
Category: Disease

Summary:
Cardiolipin (CL) is an important component of the inner mitochondrial membrane where it constitutes about 20% of the total lipid composition. It is essential for the optimal function of numerous enzymes that are involved in mitochondrial energy metabolism. (Wikipedia) Cardiolipin biosynthesis occurs mainly in the mitochondria, but there also exists an alternative synthesis route for CDP-diacylglycerol that takes place in the endoplasmic reticulum. This second route may supplement this pathway. All membrane-localized enzymes are coloured dark green in the image. First, dihydroxyacetone phosphate (or glycerone phosphate) from glycolysis is used by the cytosolic enzyme glycerol-3-phosphate dehydrogenase [NAD(+)] to synthesize sn-glycerol 3-phosphate. Second, the mitochondrial outer membrane enzyme glycerol-3-phosphate acyltransferase esterifies an acyl-group to the sn-1 position of sn-glycerol 3-phosphate to form 1-acyl-sn-glycerol 3-phosphate (lysophosphatidic acid or LPA). Third, the enzyme 1-acyl-sn-glycerol-3-phosphate acyltransferase converts LPA into phosphatidic acid (PA or 1,2-diacyl-sn-glycerol 3-phosphate) by esterifying an acyl-group to the sn-2 position of the glycerol backbone. PA is then transferred to the inner mitochondrial membrane to continue cardiolipin synthesis. Fourth, magnesium-dependent phosphatidate cytidylyltransferase catalyzes the conversion of PA into CDP-diacylglycerol. Fifth, CDP-diacylglycerol--glycerol-3-phosphate 3-phosphatidyltransferase synthesizes phosphatidylglycerophosphate (PGP). Sixth, phosphatidylglycerophosphatase and protein-tyrosine phosphatase dephosphorylates PGP to form phosphatidylglycerol (PG). Last, cardiolipin synthase catalyzes the synthesis of cardiolipin by transferring a phosphatidyl group from a second CDP-diacylglycerol to PG. It requires a divalent metal cation cofactor. Newly synthesized cardiolipins undergo remodeling, a process carried out by the enzyme tafazzin. A mutated tafazzin gene disrupts this post-synthetic remodeling and causes Barth syndrome (BTHS), an X-linked human disease (PMID: 16973164). BTHS patients seem to lack acyl specificity and consequently, many potential cardiolipin species can exist (PMID: 16226238).

Proteins:
Phosphatidate cytidylyltransferase 2 (CDS2, O95674); Cardiolipin synthase (CRLS1, Q9UJA2); CDP-diacylglycerol--glycerol-3-phosphate 3-phosphatidyltransferase, mitochondrial (PGS1, Q32NB8); Glycerol-3-phosphate acyltransferase 1, mitochondrial (GPAM, Q9HCL2); Glycerol-3-phosphate dehydrogenase [NAD(+)], cytoplasmic (GPD1, P21695); Phosphatidylglycerophosphatase and protein-tyrosine phosphatase 1 (PTPMT1, Q8WUK0); 1-acyl-sn-glycerol-3-phosphate acyltransferase epsilon (AGPAT5, Q9NUQ2)

Metabolites:
Anteisopentadecanoyl-CoA; Anteisotridecanoyl-CoA; CDP-DG(a-13:0/a-15:0); CDP-DG(a-15:0/i-18:0); CL(a-13:0/a-15:0/a-15:0/i-18:0); Coenzyme A; Cytidine monophosphate; Cytidine triphosphate; Dihydroxyacetone phosphate; Glycerol 3-phosphate; Hydrogen Ion; LPA(a-13:0/0:0); NAD; NADH; PA(a-13:0/a-15:0); PG(a-13:0/a-15:0); PGP(a-13:0/a-15:0); Phosphate; Pyrophosphate; Water

Reactions and transport:
1. NADH + Dihydroxyacetone phosphate + Hydrogen Ion => NAD + Glycerol 3-phosphate; catalyst: Glycerol-3-phosphate dehydrogenase [NAD(+)], cytoplasmic (GPD1)
2. Anteisotridecanoyl-CoA + Glycerol 3-phosphate => Coenzyme A + LPA(a-13:0/0:0); catalyst: Glycerol-3-phosphate acyltransferase 1, mitochondrial (GPAM)
3. Anteisopentadecanoyl-CoA + LPA(a-13:0/0:0) => Coenzyme A + PA(a-13:0/a-15:0); catalyst: 1-acyl-sn-glycerol-3-phosphate acyltransferase epsilon (AGPAT5)
4. Cytidine triphosphate + PA(a-13:0/a-15:0) => CDP-DG(a-13:0/a-15:0) + Pyrophosphate; catalyst: Phosphatidate cytidylyltransferase 2 (CDS2); EC 2.7.7.41
5. CDP-DG(a-13:0/a-15:0) + Glycerol 3-phosphate => Cytidine monophosphate + PGP(a-13:0/a-15:0); catalyst: CDP-diacylglycerol--glycerol-3-phosphate 3-phosphatidyltransferase, mitochondrial (PGS1); EC 2.7.8.5
6. Water + PGP(a-13:0/a-15:0) => PG(a-13:0/a-15:0) + Phosphate; catalyst: Phosphatidylglycerophosphatase and protein-tyrosine phosphatase 1 (PTPMT1)
7. PG(a-13:0/a-15:0) + CDP-DG(a-15:0/i-18:0) => Cytidine monophosphate + CL(a-13:0/a-15:0/a-15:0/i-18:0); catalyst: Cardiolipin synthase (CRLS1)

Linked pathways:
Glycolysis via Dihydroxyacetone phosphate

References:
PMID 16678169, PMID 21173190, PMID 22409430, PMID 18238778, PMID 16460752, PMID 24549054, PMID 7772607, PMID 14702039, PMID 17974005